Pathway: Biosynthesis of secondary metabolites - Dasypus novemcinctus (nine-banded armadillo) (part 1 of 3)
KEGG pathway dnm01110
Organism: Dasypus novemcinctus (nine-banded armadillo) (Eukaryotes > Animals > Mammals > other Eutheria)
Genes are placed on KEGG's reference pathway by orthology. The organism may not use every step.
Class: Pathway map

## Heme biosynthesis, animals and fungi, glycine => heme (module M00868, complete in this genome)
Step 1: Glycine <=> 5-Aminolevulinate. Succinyl-CoA + Glycine <=> 5-Aminolevulinate + CoA + CO2 (R00830, EC 2.3.1.37). Catalysed by 5-aminolevulinate synthase: ALAS1 (101414485), ALAS2 (101445468).
Step 2: 5-Aminolevulinate <=> Porphobilinogen. 2 5-Aminolevulinate <=> Porphobilinogen + 2 H2O (R00036, EC 4.2.1.24). Catalysed by porphobilinogen synthase: ALAD (101417380).
Step 3: Porphobilinogen <=> Hydroxymethylbilane. 4 Porphobilinogen + H2O <=> Hydroxymethylbilane + 4 Ammonia (R00084, EC 2.5.1.61). Catalysed by hydroxymethylbilane synthase: HMBS (101436129).
Step 4: Hydroxymethylbilane <=> Uroporphyrinogen III. Hydroxymethylbilane <=> Uroporphyrinogen III + H2O (R03165, EC 4.2.1.75). Catalysed by uroporphyrinogen-III synthase: UROS (101437157).
Step 5: Uroporphyrinogen III <=> Coproporphyrinogen III. Uroporphyrinogen III <=> Coproporphyrinogen III + 4 CO2 (R03197, EC 4.1.1.37). Catalysed by uroporphyrinogen decarboxylase: UROD (101420819).
Step 6: Coproporphyrinogen III <=> Protoporphyrinogen IX. Coproporphyrinogen III + Oxygen <=> Protoporphyrinogen IX + 2 CO2 + 2 H2O (R03220, EC 1.3.3.3). Catalysed by coproporphyrinogen III oxidase: CPOX (101439325).
Step 7: Protoporphyrinogen IX <=> Protoporphyrin. Protoporphyrinogen IX + 3 Oxygen <=> Protoporphyrin + 3 Hydrogen peroxide (R03222, EC 1.3.3.4). Catalysed by protoporphyrinogen/coproporphyrinogen III oxidase: PPOX (101413244).
Step 8: Protoporphyrin <=> Heme. Protoporphyrin + Fe2+ <=> Heme + 2 H+ (R00310, EC 4.98.1.1). Catalysed by protoporphyrin/coproporphyrin ferrochelatase: FECH (101411255).

## C5 isoprenoid biosynthesis, mevalonate pathway (module M00095, complete in this genome)
Step 1: Acetyl-CoA <=> Acetoacetyl-CoA. 2 Acetyl-CoA <=> CoA + Acetoacetyl-CoA (R00238, EC 2.3.1.16, 2.3.1.9). Catalysed by acetyl-CoA C-acetyltransferase: ACAT1 (101417664), ACAT2 (101423463); acetyl-CoA acyltransferase 2: ACAA2 (101414975); acetyl-CoA acyltransferase: HADHB (101445811); acetyl-CoA acyltransferase 1: ACAA1 (101430748).
Step 2: Acetoacetyl-CoA + Acetyl-CoA <=> (S)-3-Hydroxy-3-methylglutaryl-CoA. (S)-3-Hydroxy-3-methylglutaryl-CoA + CoA <=> Acetyl-CoA + H2O + Acetoacetyl-CoA (R01978, EC 2.3.3.10). Catalysed by hydroxymethylglutaryl-CoA synthase: HMGCS2 (101420631), HMGCS1 (101434984), 101444125.
Step 3: (S)-3-Hydroxy-3-methylglutaryl-CoA <=> (R)-Mevalonate. (R)-Mevalonate + CoA + 2 NADP+ <=> (S)-3-Hydroxy-3-methylglutaryl-CoA + 2 NADPH + 2 H+ (R02082, EC 1.1.1.34). Catalysed by hydroxymethylglutaryl-CoA reductase (NADPH): HMGCR (101422332).
Step 4: (R)-Mevalonate <=> (R)-5-Phosphomevalonate. ATP + (R)-Mevalonate <=> ADP + (R)-5-Phosphomevalonate (R02245, EC 2.7.1.36). Catalysed by mevalonate kinase: MVK (101415133).
Step 5: (R)-5-Phosphomevalonate <=> (R)-5-Diphosphomevalonate. ATP + (R)-5-Phosphomevalonate <=> ADP + (R)-5-Diphosphomevalonate (R03245, EC 2.7.4.2). Catalysed by phosphomevalonate kinase: PMVK (101427565).
Step 6: (R)-5-Diphosphomevalonate <=> Isopentenyl diphosphate. ATP + (R)-5-Diphosphomevalonate <=> ADP + Orthophosphate + Isopentenyl diphosphate + CO2 (R01121, EC 4.1.1.33). Catalysed by diphosphomevalonate decarboxylase: MVD (101431754).
Step 7: Isopentenyl diphosphate <=> Dimethylallyl diphosphate (R01123, EC 5.3.3.2). Catalysed by isopentenyl-diphosphate Delta-isomerase: IDI1 (101428994).

## C10-C20 isoprenoid biosynthesis, non-plant eukaryotes (module M00367, complete in this genome)
Step 1: Dimethylallyl diphosphate + Isopentenyl diphosphate <=> Geranyl diphosphate. Dimethylallyl diphosphate + Isopentenyl diphosphate <=> Diphosphate + Geranyl diphosphate (R01658, EC 2.5.1.1). Catalysed by farnesyl diphosphate synthase: FDPS (101430137); geranylgeranyl diphosphate synthase, type III: GGPS1 (101440402).
Step 2: Geranyl diphosphate + Isopentenyl diphosphate <=> trans,trans-Farnesyl diphosphate. Geranyl diphosphate + Isopentenyl diphosphate <=> Diphosphate + trans,trans-Farnesyl diphosphate (R02003, EC 2.5.1.10). Catalysed by farnesyl diphosphate synthase: FDPS; geranylgeranyl diphosphate synthase, type III: GGPS1.
Step 3: trans,trans-Farnesyl diphosphate + Isopentenyl diphosphate <=> Geranylgeranyl diphosphate. trans,trans-Farnesyl diphosphate + Isopentenyl diphosphate <=> Diphosphate + Geranylgeranyl diphosphate (R02061, EC 2.5.1.29). Catalysed by geranylgeranyl diphosphate synthase, type III: GGPS1.

## Ergocalciferol biosynthesis, FPP => ergosterol/ergocalciferol (module M00102, partly present)
Step 1: trans,trans-Farnesyl diphosphate <=> Presqualene diphosphate. 2 trans,trans-Farnesyl diphosphate <=> Diphosphate + Presqualene diphosphate (R00702, EC 2.5.1.21). Catalysed by farnesyl-diphosphate farnesyltransferase: FDFT1 (101421740).
Step 2: Presqualene diphosphate <=> Squalene. Presqualene diphosphate + NADPH + H+ <=> Diphosphate + Squalene + NADP+ (R02872, EC 2.5.1.21). Catalysed by farnesyl-diphosphate farnesyltransferase: FDFT1.
Step 3: Squalene <=> (S)-2,3-Epoxysqualene. Squalene + Oxygen + [Reduced NADPH---hemoprotein reductase] <=> (S)-2,3-Epoxysqualene + [Oxidized NADPH---hemoprotein reductase] + H2O (R02874, EC 1.14.14.17). Catalysed by squalene monooxygenase: SQLE (101421617).
Step 4: (S)-2,3-Epoxysqualene <=> Lanosterol (R03199, EC 5.4.99.7). Catalysed by lanosterol synthase: LSS (101414303).
Step 5: Lanosterol <=> 4,4-Dimethyl-5alpha-cholesta-8,14,24-trien-3beta-ol. Lanosterol + 3 [Reduced NADPH---hemoprotein reductase] + 3 Oxygen <=> 4,4-Dimethyl-5alpha-cholesta-8,14,24-trien-3beta-ol + Formate + 3 [Oxidized NADPH---hemoprotein reductase] + 4 H2O (R05640, EC 1.14.14.154). Catalysed by sterol 14alpha-demethylase: CYP51A1 (101427279).
Step 6: 4,4-Dimethyl-5alpha-cholesta-8,14,24-trien-3beta-ol <=> 14-Demethyllanosterol. 14-Demethyllanosterol + NADP+ <=> 4,4-Dimethyl-5alpha-cholesta-8,14,24-trien-3beta-ol + NADPH + H+ (R05639, EC 1.3.1.70). Catalysed by Delta14-sterol reductase: TM7SF2 (101443517); Delta14-sterol reductase (lamin-B receptor): LBR (101428711).
Step 7: 14-Demethyllanosterol <=> 4alpha-Methylzymosterol-4-carboxylate. 14-Demethyllanosterol + 6 Ferrocytochrome b5 + 3 Oxygen + 6 H+ <=> 4alpha-Methylzymosterol-4-carboxylate + 6 Ferricytochrome b5 + 4 H2O (R07509, EC 1.14.18.9). Catalysed by methylsterol monooxygenase: MSMO1 (101444004).
Step 8: 4alpha-Methylzymosterol-4-carboxylate <=> 3-Keto-4-methylzymosterol. 4alpha-Methylzymosterol-4-carboxylate + NADP+ <=> 3-Keto-4-methylzymosterol + NADPH + H+ + CO2 (R07494, EC 1.1.1.170). Catalysed by sterol-4alpha-carboxylate 3-dehydrogenase (decarboxylating): NSDHL (101427230).
Step 9: 3-Keto-4-methylzymosterol <=> 4alpha-Methylzymosterol. 3-Keto-4-methylzymosterol + NADPH + H+ <=> 4alpha-Methylzymosterol + NADP+ (R07495, EC 1.1.1.270). Catalysed by 17beta-estradiol 17-dehydrogenase / 3beta-hydroxysteroid 3-dehydrogenase: HSD17B7 (101418508).
Step 10: 4alpha-Methylzymosterol <=> 4alpha-Carboxy-5alpha-cholesta-8,24-dien-3beta-ol. 4alpha-Methylzymosterol + 6 Ferrocytochrome b5 + 3 Oxygen + 6 H+ <=> 4alpha-Carboxy-5alpha-cholesta-8,24-dien-3beta-ol + 6 Ferricytochrome b5 + 4 H2O (R12403, EC 1.14.18.9). Catalysed by methylsterol monooxygenase: MSMO1.
Step 11: 4alpha-Carboxy-5alpha-cholesta-8,24-dien-3beta-ol <=> Zymosterone. 4alpha-Carboxy-5alpha-cholesta-8,24-dien-3beta-ol + NADP+ <=> Zymosterone + NADPH + H+ + CO2 (R12404, EC 1.1.1.170). Catalysed by sterol-4alpha-carboxylate 3-dehydrogenase (decarboxylating): NSDHL.
Step 12: Zymosterone <=> Zymosterol. Zymosterone + NADPH + H+ <=> Zymosterol + NADP+ (R12405, EC 1.1.1.270). Catalysed by 17beta-estradiol 17-dehydrogenase / 3beta-hydroxysteroid 3-dehydrogenase: HSD17B7.
Step 13: Zymosterol <=> Fecosterol. Reaction R04427. No gene is listed for this step.
Step 14: Fecosterol => Episterol. Reaction R07497. No gene is listed for this step.
Step 15: Episterol <=> 5-Dehydroepisterol. Episterol + 2 Ferrocytochrome b5 + Oxygen + 2 H+ <=> 5-Dehydroepisterol + 2 Ferricytochrome b5 + 2 H2O (R07491, EC 1.14.19.20). Catalysed by Delta7-sterol 5-desaturase: SC5D (101444253).
Step 16: 5-Dehydroepisterol <=> Ergosta-5,7,22,24(28)-tetraen-3beta-ol. Reaction R07506. No gene is listed for this step.
Step 17: Ergosta-5,7,22,24(28)-tetraen-3beta-ol <=> Ergosterol. Reaction R05641. No gene is listed for this step.
Step 18: Ergosterol => Vitamin D2. Ergosterol + hn <=> Vitamin D2 (R03677). Non-enzymatic.

## Photorespiration (module M00532, partly present)
Step 1: D-Ribulose 1,5-bisphosphate <=> 2-Phosphoglycolate + 3-Phospho-D-glycerate. Reaction R03140. No gene is listed for this step.
Step 2: 2-Phosphoglycolate <=> Glycolate. 2-Phosphoglycolate + H2O <=> Glycolate + Orthophosphate (R01334, EC 3.1.3.18). Catalysed by phosphoglycolate phosphatase: PGP (101439071).
Step 3: Glycolate + Oxygen <=> Glyoxylate + Hydrogen peroxide (R00475, EC 1.1.3.15). Catalysed by (S)-2-hydroxy-acid oxidase: HAO1 (101421041), HAO2 (101447091).
Step 4: Hydrogen peroxide <=> Oxygen. 2 Hydrogen peroxide <=> Oxygen + 2 H2O (R00009, EC 1.11.1.6). Catalysed by catalase: CAT (101411637).
Step 5: From the product of step 3: Glyoxylate + L-Glutamate <=> 2-Oxoglutarate + Glycine. Glycine + 2-Oxoglutarate <=> Glyoxylate + L-Glutamate (R00372, EC 2.6.1.44). Catalysed by alanine-glyoxylate transaminase / (R)-3-amino-2-methylpropionate-pyruvate transaminase: AGXT2 (101445866); alanine-glyoxylate transaminase / serine-glyoxylate transaminase / serine-pyruvate transaminase: AGXT (101425576).
Alternative to step 5: Glyoxylate => Glycine. L-Alanine + Glyoxylate <=> Pyruvate + Glycine (R00369, EC 2.6.1.44). Catalysed by alanine-glyoxylate transaminase / (R)-3-amino-2-methylpropionate-pyruvate transaminase: AGXT2; alanine-glyoxylate transaminase / serine-glyoxylate transaminase / serine-pyruvate transaminase: AGXT.
Step 6: Glycine <=> L-Serine. 5,10-Methylenetetrahydrofolate + Glycine + H2O <=> Tetrahydrofolate + L-Serine (R00945, EC 2.1.2.1). Catalysed by glycine hydroxymethyltransferase: SHMT1 (101410937), SHMT2 (101447742).
Step 7: L-Serine + Glyoxylate <=> Hydroxypyruvate + Glycine (R00588, EC 2.6.1.45). Catalysed by alanine-glyoxylate transaminase / serine-glyoxylate transaminase / serine-pyruvate transaminase: AGXT.
Step 8: Hydroxypyruvate <=> D-Glycerate. D-Glycerate + NAD+ <=> Hydroxypyruvate + NADH + H+ (R01388, EC 1.1.1.81). Catalysed by glyoxylate/hydroxypyruvate reductase: GRHPR (101411299). Alternatively: D-Glycerate + NADP+ <=> Hydroxypyruvate + NADPH + H+ (R01392, EC 1.1.1.79, 1.1.1.81). Catalysed by glyoxylate/hydroxypyruvate reductase: GRHPR.
Step 9: D-Glycerate <=> 3-Phospho-D-glycerate. Reaction R01514. No gene is listed for this step.
Step 10: From the product of step 7: Glycine <=> Ammonia. Glycine + Tetrahydrofolate + NAD+ <=> 5,10-Methylenetetrahydrofolate + Ammonia + CO2 + NADH + H+ (R01221, EC 1.4.1.27). Catalysed by glycine cleavage system P protein (glycine dehydrogenase): GLDC (101427843); dihydrolipoyl dehydrogenase: DLD (101436011); glycine cleavage system T protein (aminomethyltransferase): AMT (101411409); glycine cleavage system H protein: GCSH (101442094), 101447952.

## Ornithine-ammonia cycle (module M00978, partly present)
Step 1: Ammonia <=> L-Glutamine. ATP + L-Glutamate + Ammonia <=> ADP + Orthophosphate + L-Glutamine (R00253, EC 6.3.1.2). Catalysed by glutamine synthetase: GLUL (101412851).
Step 2: L-Glutamine <=> Carbamoyl phosphate. 2 ATP + L-Glutamine + HCO3- + H2O <=> 2 ADP + Orthophosphate + L-Glutamate + Carbamoyl phosphate (R00575, EC 6.3.5.5). Catalysed by carbamoyl-phosphate synthase / aspartate carbamoyltransferase / dihydroorotase: CAD (101434818).
Step 3: Carbamoyl phosphate <=> L-Citrulline. Carbamoyl phosphate + L-Ornithine <=> Orthophosphate + L-Citrulline (R01398, EC 2.1.3.3). Catalysed by ornithine carbamoyltransferase: OTC (101430780).
Step 4: L-Citrulline <=> N-(L-Arginino)succinate. ATP + L-Citrulline + L-Aspartate <=> AMP + Diphosphate + N-(L-Arginino)succinate (R01954, EC 6.3.4.5). Catalysed by argininosuccinate synthase: ASS1 (101423318).
Step 5: N-(L-Arginino)succinate <=> L-Arginine. N-(L-Arginino)succinate <=> Fumarate + L-Arginine (R01086, EC 4.3.2.1). Catalysed by argininosuccinate lyase: ASL (101431164).
Step 6: L-Arginine <=> CO2 + Ammonia. Reaction R13308. No gene is listed for this step.

## Glyoxylate cycle (module M00012, partly present)
Step 1: Acetyl-CoA + Oxaloacetate <=> Citrate. Citrate + CoA <=> Acetyl-CoA + H2O + Oxaloacetate (R00351, EC 2.3.3.1). Catalysed by citrate synthase: CS (101429673).
Step 2: Citrate <=> cis-Aconitate. Citrate <=> cis-Aconitate + H2O (R01325, EC 4.2.1.3). Catalysed by aconitate hydratase: ACO1 (101412383), ACO2 (101413706).
Step 3: cis-Aconitate <=> Isocitrate. Isocitrate <=> cis-Aconitate + H2O (R01900, EC 4.2.1.3). Catalysed by aconitate hydratase: ACO1, ACO2.
Step 4: Isocitrate <=> Glyoxylate. Reaction R00479. No gene is listed for this step.
Step 5: Acetyl-CoA + Glyoxylate => (S)-Malate. Reaction R00472 or R00473 then R10612. No gene is listed for this step.
Step 6: (S)-Malate <=> Oxaloacetate. (S)-Malate + NAD+ <=> Oxaloacetate + NADH + H+ (R00342, EC 1.1.1.37). Catalysed by malate dehydrogenase: MDH1 (101418646); malate dehydrogenase: MDH2 (101422462).

## Further reactions
Obtusifoliol <=> 4alpha-Methyl-5alpha-ergosta-8,14,24(28)-trien-3beta-ol. Obtusifoliol + 3 [Reduced NADPH---hemoprotein reductase] + 3 Oxygen <=> 4alpha-Methyl-5alpha-ergosta-8,14,24(28)-trien-3beta-ol + Formate + 3 [Oxidized NADPH---hemoprotein reductase] + 4 H2O (R05731, EC 1.14.14.154). Catalysed by sterol 14alpha-demethylase: CYP51A1.
4alpha-Methyl-5alpha-ergosta-8,14,24(28)-trien-3beta-ol <=> 4alpha-Methylfecosterol. 4alpha-Methyl-5alpha-ergosta-8,14,24(28)-trien-3beta-ol + NADPH + H+ <=> 4alpha-Methylfecosterol + NADP+ (R07483, EC 1.3.1.70). Catalysed by Delta14-sterol reductase: TM7SF2.
4alpha-Methylfecosterol <=> 24-Methylenelophenol (R07484, EC 5.3.3.5). Catalysed by cholestenol Delta-isomerase: EBP (101416173).
Delta7-Avenasterol <=> 5-Dehydroavenasterol. Delta7-Avenasterol + 2 Ferrocytochrome b5 + Oxygen + 2 H+ <=> 5-Dehydroavenasterol + 2 Ferricytochrome b5 + 2 H2O (R07486, EC 1.14.19.20). Catalysed by Delta7-sterol 5-desaturase: SC5D.
5-Dehydroavenasterol <=> Isofucosterol (R07487, EC 1.3.1.21). Catalysed by 7-dehydrocholesterol reductase: DHCR7 (101444654).
Isofucosterol <=> beta-Sitosterol. Isofucosterol + NADPH + H+ <=> beta-Sitosterol + NADP+ (R07488, EC 1.3.1.-). Catalysed by Delta24-sterol reductase: DHCR24 (101430291).
5-Dehydroepisterol <=> 24-Methylenecholesterol (R07492, EC 1.3.1.21). Catalysed by 7-dehydrocholesterol reductase: DHCR7.
24-Methylenecholesterol <=> Campesterol. 24-Methylenecholesterol + NADPH + H+ <=> Campesterol + NADP+ (R07493, EC 1.3.1.-). Catalysed by Delta24-sterol reductase: DHCR24.
OPC8-CoA <=> trans-2-Enoyl-OPC8-CoA. OPC8-CoA + FAD <=> trans-2-Enoyl-OPC8-CoA + FADH2 (R07888, EC 1.3.3.6). Catalysed by acyl-CoA oxidase: ACOX1 (101419564), 101427247, ACOX3 (101434003).
3-Oxo-OPC8-CoA <=> OPC6-CoA. OPC6-CoA + Acetyl-CoA <=> CoA + 3-Oxo-OPC8-CoA (R07891, EC 2.3.1.16). Catalysed by acetyl-CoA acyltransferase 1: ACAA1.
OPC6-CoA <=> trans-2-Enoyl-OPC6-CoA. OPC6-CoA + FAD <=> trans-2-Enoyl-OPC6-CoA + FADH2 (R07892, EC 1.3.3.6). Catalysed by acyl-CoA oxidase: ACOX1, 101427247, ACOX3.
3-Oxo-OPC6-CoA <=> OPC4-CoA. OPC4-CoA + Acetyl-CoA <=> CoA + 3-Oxo-OPC6-CoA (R07895, EC 2.3.1.16). Catalysed by acetyl-CoA acyltransferase 1: ACAA1.
OPC4-CoA <=> trans-2-Enoyl-OPC4-CoA. OPC4-CoA + FAD <=> trans-2-Enoyl-OPC4-CoA + FADH2 (R07896, EC 1.3.3.6). Catalysed by acyl-CoA oxidase: ACOX1, 101427247, ACOX3.
3-Oxo-OPC4-CoA <=> (+)-7-Isojasmonic acid CoA. (+)-7-Isojasmonic acid CoA + Acetyl-CoA <=> CoA + 3-Oxo-OPC4-CoA (R07899, EC 2.3.1.16). Catalysed by acetyl-CoA acyltransferase 1: ACAA1.
3-Methyl-2-oxobutanoic acid <=> L-Valine. L-Valine + 2-Oxoglutarate <=> 3-Methyl-2-oxobutanoic acid + L-Glutamate (R01214, EC 2.6.1.42). Catalysed by branched-chain amino acid aminotransferase: BCAT2 (101438476), BCAT1 (101445796).
(S)-3-Methyl-2-oxopentanoic acid <=> L-Isoleucine. L-Isoleucine + 2-Oxoglutarate <=> (S)-3-Methyl-2-oxopentanoic acid + L-Glutamate (R02199, EC 2.6.1.42). Catalysed by branched-chain amino acid aminotransferase: BCAT2, BCAT1.
L-Glutamate <=> L-Glutamyl-tRNA(Glu). tRNA(Glu) + L-Glutamate + ATP <=> L-Glutamyl-tRNA(Glu) + Diphosphate + AMP (R05578, EC 6.1.1.17). Catalysed by glutamyl-tRNA synthetase: EARS2 (101416510); bifunctional glutamyl/prolyl-tRNA synthetase: EPRS1 (101413657).
Riboflavin <=> FMN. ATP + Riboflavin <=> ADP + FMN (R00549, EC 2.7.1.26). Catalysed by riboflavin kinase: RFK (101424194), 101439541.
FMN <=> FAD. ATP + FMN <=> Diphosphate + FAD (R00161, EC 2.7.7.2). Catalysed by FAD synthetase: FLAD1 (101440533).
4-Hydroxybenzoate + all-trans-Polyprenyl diphosphate <=> 4-Hydroxy-3-polyprenylbenzoate. all-trans-Polyprenyl diphosphate + 4-Hydroxybenzoate <=> 4-Hydroxy-3-polyprenylbenzoate + Diphosphate (R05000, EC 2.5.1.39). Catalysed by 4-hydroxybenzoate polyprenyltransferase: COQ2 (101422537).
2-Methoxy-6-all-trans-polyprenyl-1,4-benzoquinol <=> 5-Methoxy-2-methyl-3-(all-trans-polyprenyl)benzene-1,4-diol. S-Adenosyl-L-methionine + 2-Methoxy-6-all-trans-polyprenyl-1,4-benzoquinol <=> S-Adenosyl-L-homocysteine + 5-Methoxy-2-methyl-3-(all-trans-polyprenyl)benzene-1,4-diol (R09737, EC 2.1.1.201). Catalysed by 2-methoxy-6-polyprenyl-1,4-benzoquinol methylase: COQ5 (101430540).
5-Methoxy-2-methyl-3-(all-trans-polyprenyl)benzene-1,4-diol <=> 3-Demethylubiquinol. 5-Methoxy-2-methyl-3-(all-trans-polyprenyl)benzene-1,4-diol + Reduced acceptor + Oxygen <=> 3-Demethylubiquinol + Acceptor + H2O (R12067, EC 1.14.99.60). Catalysed by 3-demethoxyubiquinol 3-hydroxylase: COQ7 (101439343).
D-Fructose 6-phosphate <=> D-Mannose 6-phosphate. D-Mannose 6-phosphate <=> D-Fructose 6-phosphate (R00772, EC 5.3.1.8). Catalysed by mannose-6-phosphate isomerase: MPI (101430915).
D-Mannose 6-phosphate <=> D-Mannose 1-phosphate (R01818, EC 5.4.2.8). Catalysed by phosphomannomutase: PMM1 (101413276), PMM2 (101426531).
D-Mannose 1-phosphate <=> GDP-mannose. GTP + D-Mannose 1-phosphate <=> Diphosphate + GDP-mannose (R00885, EC 2.7.7.13). Catalysed by mannose-1-phosphate guanylyltransferase: GMPPA (101441038), GMPPB (101444035).
L-Galactose <=> L-Galactono-1,4-lactone. L-Galactose + NAD+ <=> L-Galactono-1,4-lactone + NADH + H+ (R07675, EC 1.1.1.122). Catalysed by D-threo-aldose 1-dehydrogenase: HSD17B14 (101434059).
L-Methionine <=> S-Adenosyl-L-methionine. Orthophosphate + Diphosphate + S-Adenosyl-L-methionine <=> ATP + L-Methionine + H2O (R00177, EC 2.5.1.6). Catalysed by S-adenosylmethionine synthetase: 101415091, MAT2A (101420541), MAT2B (101422493), MAT1A (101426628).
L-Tryptophan <=> Tryptamine. L-Tryptophan <=> Tryptamine + CO2 (R00685, EC 4.1.1.105, 4.1.1.28). Catalysed by aromatic-L-amino-acid/L-tryptophan decarboxylase: DDC (101442041).
Amylose <=> Starch (R02110, EC 2.4.1.18). Catalysed by 1,4-alpha-glucan branching enzyme: GBE1 (101428488).
L-Aspartate <=> beta-Alanine. L-Aspartate <=> beta-Alanine + CO2 (R00489, EC 4.1.1.11, 4.1.1.15). Catalysed by glutamate decarboxylase: GAD1 (101419491), 101424515, GAD2 (101436660); sulfinoalanine decarboxylase / aspartate 1-decarboxylase: GADL1 (101430463), CSAD (101438349).
(R)-Pantoate + beta-Alanine <=> Pantothenate. ATP + (R)-Pantoate + beta-Alanine <=> AMP + Diphosphate + Pantothenate (R02473, EC 6.3.2.1). Catalysed by pantoate--beta-alanine ligase: 101418183.
dTDP-glucose <=> dTDP-4-oxo-6-deoxy-D-glucose. dTDP-glucose <=> dTDP-4-oxo-6-deoxy-D-glucose + H2O (R06513, EC 4.2.1.46). Catalysed by dTDP-glucose 4,6-dehydratase: TGDS (101444703).
Phenylpyruvate <=> L-Phenylalanine. L-Phenylalanine + 2-Oxoglutarate <=> Phenylpyruvate + L-Glutamate (R00694, EC 2.6.1.1, 2.6.1.5, 2.6.1.57). Catalysed by tyrosine aminotransferase: TAT (101447466); aromatic amino acid aminotransferase I / 2-aminoadipate transaminase: 101421111; aspartate aminotransferase, cytoplasmic: GOT1L1 (101429861), GOT1 (101438499); aspartate aminotransferase, mitochondrial: GOT2 (101419840).
24-Methylenecholesterol <=> 24-epi-Campesterol. 24-Methylenecholesterol + NADPH + H+ <=> 24-epi-Campesterol + NADP+ (R11096, EC 1.3.1.-). Catalysed by Delta24-sterol reductase: DHCR24.
trans,trans-Farnesyl diphosphate <=> ditrans,polycis-Polyprenyl diphosphate. trans,trans-Farnesyl diphosphate + n Isopentenyl diphosphate <=> ditrans,polycis-Polyprenyl diphosphate + n Diphosphate (R05556, EC 2.5.1.87). Catalysed by ditrans,polycis-polyprenyl diphosphate synthase: DHDDS (101438872); dehydrodolichyl diphosphate syntase complex subunit NUS1: NUS1 (101412157).
trans,trans-Farnesyl diphosphate <=> all-trans-Decaprenyl diphosphate. trans,trans-Farnesyl diphosphate + 7 Isopentenyl diphosphate <=> all-trans-Decaprenyl diphosphate + 7 Diphosphate (R09249, EC 2.5.1.91). Catalysed by decaprenyl-diphosphate synthase subunit 1: PDSS1 (101435115); decaprenyl-diphosphate synthase subunit 2: PDSS2 (101412218).
trans,trans-Farnesyl diphosphate <=> S-Farnesyl protein. trans,trans-Farnesyl diphosphate + Protein-cysteine <=> S-Farnesyl protein + Diphosphate (R09844, EC 2.5.1.58). Catalysed by protein farnesyltransferase subunit beta: FNTB (101418157); protein farnesyltransferase/geranylgeranyltransferase type-1 subunit alpha: FNTA (101411030), 101443224.
S-Farnesyl protein <=> Protein C-terminal S-farnesyl-L-cysteine. S-Farnesyl protein + H2O <=> Protein C-terminal S-farnesyl-L-cysteine + Peptide (R09845, EC 3.4.24.84). Catalysed by STE24 endopeptidase: ZMPSTE24 (101420578); intramembrane prenyl-peptidase: RCE1 (101420699).
Protein C-terminal S-farnesyl-L-cysteine <=> Protein C-terminal S-farnesyl-L-cysteine methyl ester. S-Adenosyl-L-methionine + Protein C-terminal S-farnesyl-L-cysteine <=> S-Adenosyl-L-homocysteine + Protein C-terminal S-farnesyl-L-cysteine methyl ester (R04496, EC 2.1.1.100). Catalysed by protein-S-isoprenylcysteine O-methyltransferase: ICMT (101419305).
Farnesylcysteine <=> 2-trans,6-trans-Farnesal. Farnesylcysteine + Oxygen + H2O <=> 2-trans,6-trans-Farnesal + L-Cysteine + Hydrogen peroxide (R09562, EC 1.8.3.5, 1.8.3.6). Catalysed by prenylcysteine oxidase / farnesylcysteine lyase: PCYOX1 (101416984).
Lanosterol <=> 4,4-Dimethyl-5alpha-cholesta-8,14,24-trien-3beta-ol. Lanosterol + 6 Reduced ferredoxin + 6 H+ + 3 Oxygen <=> 4,4-Dimethyl-5alpha-cholesta-8,14,24-trien-3beta-ol + Formate + 6 Oxidized ferredoxin + 4 H2O (R12323, EC 1.14.15.36). Catalysed by sterol 14alpha-demethylase: CYP51A1.
Zymosterol <=> 5alpha-Cholest-8-en-3beta-ol. Zymosterol + NADPH + H+ <=> 5alpha-Cholest-8-en-3beta-ol + NADP+ (R07498, EC 1.3.1.72). Catalysed by Delta24-sterol reductase: DHCR24.
Acyl-carrier protein + Malonyl-CoA <=> Malonyl-[acyl-carrier protein]. Malonyl-CoA + Acyl-carrier protein <=> CoA + Malonyl-[acyl-carrier protein] (R01626, EC 2.3.1.39). Catalysed by [acyl-carrier-protein] S-malonyltransferase: MCAT (101432267), 101433048.
Acetyl-CoA + Oxaloacetate <=> Citrate. ATP + Citrate + CoA <=> ADP + Orthophosphate + Acetyl-CoA + Oxaloacetate (R00352, EC 2.3.3.8). Catalysed by ATP citrate (pro-S)-lyase: ACLY (101433265).
Acetyl-CoA <=> Malonyl-CoA. ATP + Acetyl-CoA + HCO3- <=> ADP + Orthophosphate + Malonyl-CoA (R00742, EC 6.4.1.2). Catalysed by acetyl-CoA carboxylase / biotin carboxylase 2: ACACB (101426352); acetyl-CoA carboxylase / biotin carboxylase 1: ACACA (101441439).
Acetaldehyde <=> Acetate. Acetaldehyde + NAD+ + H2O <=> Acetate + NADH + H+ (R00710, EC 1.2.1.3). Catalysed by aldehyde dehydrogenase (NAD+): ALDH3A2 (101423624), ALDH1B1 (101436138), ALDH2 (101443870); aldehyde dehydrogenase family 9 member A1: ALDH9A1 (101425023); aldehyde dehydrogenase family 7 member A1: ALDH7A1 (101415015).
Acetate <=> Acetyl-CoA. ATP + Acetate + CoA <=> AMP + Diphosphate + Acetyl-CoA (R00235, EC 6.2.1.1). Catalysed by acetyl-CoA synthetase: ACSS1 (101435576), ACSS2 (101436667).
Propanoyl-CoA + Acetyl-CoA <=> 2-Methylacetoacetyl-CoA. Propanoyl-CoA + Acetyl-CoA <=> CoA + 2-Methylacetoacetyl-CoA (R00927, EC 2.3.1.16). Catalysed by acetyl-CoA acyltransferase 2: ACAA2; acetyl-CoA acyltransferase: HADHB; acetyl-CoA acyltransferase 1: ACAA1.
cis-beta-D-Glucosyl-2-hydroxycinnamate <=> cis-2-Hydroxycinnamate. cis-beta-D-Glucosyl-2-hydroxycinnamate + H2O <=> cis-2-Hydroxycinnamate + D-Glucose (R04998, EC 3.2.1.21). Catalysed by beta-glucosidase: 101415576; beta-glucosidase: 101446246.
Acetaldehyde <=> Acetate. Acetaldehyde + NADP+ + H2O <=> Acetate + NADPH + H+ (R00711, EC 1.2.1.5). Catalysed by aldehyde dehydrogenase (NAD(P)+): ALDH3B1 (101412685), ALDH3B2 (101438477).
Very-long-chain acyl-CoA + Malonyl-CoA <=> Very-long-chain 3-oxoacyl-CoA. Very-long-chain acyl-CoA + Malonyl-CoA <=> Very-long-chain 3-oxoacyl-CoA + CO2 + CoA (R10825, EC 2.3.1.199). Catalysed by elongation of very long chain fatty acids protein 6: ELOVL6 (101416262); elongation of very long chain fatty acids protein 2: ELOVL2 (101421389); elongation of very long chain fatty acids protein 5: ELOVL5 (101440791); elongation of very long chain fatty acids protein 1: ELOVL1 (101430163); elongation of very long chain fatty acids protein 3: ELOVL3 (101416428); elongation of very long chain fatty acids protein 4: ELOVL4 (101417364); elongation of very long chain fatty acids protein 7: ELOVL7 (101438997).
Malonyl-CoA <=> Dodecanoyl-[acyl-carrier protein]. Malonyl-CoA + Acetyl-CoA <=> Dodecanoyl-[acyl-carrier protein] (R11671). Catalysed by [acyl-carrier-protein] S-malonyltransferase: MCAT, 101433048.
4-Hydroxybenzoate + all-trans-Nonaprenyl diphosphate <=> 3-Nonaprenyl-4-hydroxybenzoate. all-trans-Nonaprenyl diphosphate + 4-Hydroxybenzoate <=> Diphosphate + 3-Nonaprenyl-4-hydroxybenzoate (R07273, EC 2.5.1.39). Catalysed by 4-hydroxybenzoate polyprenyltransferase: COQ2.
(9Z,12Z,15Z)-Octadecatrienoic acid <=> Stearidonic acid. (9Z,12Z,15Z)-Octadecatrienoic acid + Reduced acceptor + Oxygen <=> Stearidonic acid + Acceptor + 2 H2O (R07861, EC 1.14.19.-). Catalysed by acyl-CoA 6-desaturase (Delta-6 desaturase): FADS2 (101419118).
